Butanoate metabolism in Sulfolobus solfataricus (strain 98/2)
Subsystem of Path2Models BMID000000142834, a genome-scale metabolic model of Sulfolobus solfataricus (strain 98/2). It holds 15 reactions and 38 genes.
The model assigns no subsystems; reactions are grouped by the KEGG pathway of their KEGG reaction, so a group may be only a fragment of its pathway. Arrows are two-way because the pipeline did not curate directions.

1. acetyl-CoA:acetoacetyl-CoA C-acetyltransferase (thioester-hydrolysing, carboxymethyl-forming) (MNXR2982_i), EC 2.3.3.10, 4.1.3.5
   H(+) + CoA + (3S)-3-hydroxy-3-methylglutaryl-CoA(5-) <=> acetoacetyl-CoA(4-) + H2O + acetyl-CoA(4-)  (intracellular)
   Genes: Ssol_1607

2. Acetyl-CoA:acetyl-CoA C-acetyltransferase (MNXR341_i), EC 2.3.1.16, 2.3.1.9
   CoA + acetoacetyl-CoA(4-) <=> 2 acetyl-CoA(4-)  (intracellular)
   Genes: Ssol_0188 or Ssol_0306 or Ssol_0435 or Ssol_0675 or Ssol_2781 or Ssol_2782

3. pyruvate:ferredoxin 2-oxidoreductase (CoA-acetylating) (MNXR56605_i), EC 1.2.7.-, 1.2.7.1
   H(+) + CO(2) + reduced ferredoxin + acetyl-CoA(4-) <=> CoA + oxidized ferredoxin + pyruvate  (intracellular)
   Genes: Ssol_0568 or Ssol_0569 or Ssol_0570 or Ssol_0571 or Ssol_2170 or Ssol_2171 or Ssol_2172 or Ssol_2173 or Ssol_2857 or Ssol_2858 or Ssol_2859 or Ssol_0370 or Ssol_2095 or Ssol_2362 or Ssol_2363 or Ssol_2364 or Ssol_2366 or Ssol_2394

4. pyruvate:pyruvate acetaldehydetransferase (decarboxylating) (MNXR392_i), EC 2.2.1.6, 4.1.3.18
   H(+) + 2 pyruvate <=> CO(2) + 2-acetyllactate  (intracellular)
   Genes: Ssol_0947 or Ssol_1643

5. 4-aminobutyrate transaminase (pyruvate dependent) (MNXR22781_i), EC 2.6.1.-, 2.6.1.96
   4-oxobutanoate + L-alanine zwitterion <=> 4-aminobutanoate + pyruvate  (intracellular)
   Genes: Ssol_0949

6. 4-aminobutanoate:2-oxoglutarate aminotransferase (MNXR30569_i), EC 2.6.1.19
   4-oxobutanoate + L-glutamate <=> 4-aminobutanoate + 2-oxoglutarate  (intracellular)
   Genes: Ssol_0949

7. Acetyl-CoA:formate C-acetyltransferase (MNXR4175_i), EC 1.97.1.4, 2.3.1.54
   CoA + pyruvate <=> acetyl-CoA(4-) + formate  (intracellular)
   Genes: Ssol_0370 or Ssol_0568 or Ssol_0569 or Ssol_0570 or Ssol_0571 or Ssol_2095 or Ssol_2170 or Ssol_2171 or Ssol_2172 or Ssol_2173 or Ssol_2362 or Ssol_2363 or Ssol_2364 or Ssol_2366 or Ssol_2394 or Ssol_2857 or Ssol_2858 or Ssol_2859

8. (E)-Glutaconate CoA-transferase (MNXR59581_i), EC 2.8.3.12
   H(+) + 2-hydroxyglutarate(2-) + acetyl-CoA(4-) <=> acetate + 2-Hydroxyglutaryl-CoA  (intracellular)
   Genes: Ssol_2058 or Ssol_2059

9. (S)-3-Hydroxybutanoyl-CoA:NADP+ oxidoreductase (MNXR5688_i), EC 1.1.1.157, 1.1.1.35
   H(+) + acetoacetyl-CoA(4-) + NADPH <=> (S)-3-hydroxybutanoyl-CoA(4-) + NADP(+)  (intracellular)
   Genes: Ssol_0673 or Ssol_0788 or Ssol_0321

10. (S)-3-Hydroxybutanoyl-CoA hydro-lyase (MNXR1863_i), EC 4.2.1.-, 4.2.1.116, 4.2.1.17, 4.2.1.55
   H2O + crotonoyl-CoA(4-) <=> (S)-3-hydroxybutanoyl-CoA(4-)  (intracellular)
   Genes: Ssol_0321

11. (S)-3-Hydroxybutanoyl-CoA:NAD+ oxidoreductase (MNXR2899_i), EC 1.1.1.157, 1.1.1.211, 1.1.1.35
   H(+) + NADH(2-) + acetoacetyl-CoA(4-) <=> (S)-3-hydroxybutanoyl-CoA(4-) + NAD(+)  (intracellular)
   Genes: Ssol_0321 or Ssol_0673 or Ssol_0788

12. Vinylacetyl-CoA delta3-delta2-isomerase (MNXR6253_i), EC 5.3.3.3
   crotonoyl-CoA(4-) <=> vinylacetyl-CoA(4-)  (intracellular)
   Genes: Ssol_0550

13. 4-hydroxybutanoyl-CoA hydro-lyase (MNXR9004_i), EC 4.2.1.120
   H2O + vinylacetyl-CoA(4-) <=> 4-hydroxybutyryl-CoA(4-)  (intracellular)
   Genes: Ssol_0550

14. Succinate:ubiquinone oxidoreductase (MNXR35686_i), EC 1.3.5.1
   succinate(2-) + Ubiquinone <=> Ubiquinol + fumarate(2-)  (intracellular)
   Genes: Ssol_0170 or Ssol_0171 or Ssol_0172

15. Maleate cis-trans-isomerase (MNXR3385_i), EC 5.2.1.1
   fumarate(2-) <=> maleate(2-)  (intracellular)
   Genes: Ssol_0732